Fatty acid synthesis in Acinetobacter baumannii AB TG2028
Subsystem of AGORA2 Acinetobacter baumannii AB TG2028, a genome-scale metabolic model of Acinetobacter baumannii AB TG2028, version 2.01. It holds 131 reactions and 27 genes.

1. 10-methyl-trans-undec-2-enoyl-ACPNAD+ oxidoreductase (A-specific), EC 1.3.1.9
   10-methyl-trans-undec-2-enoyl-ACP + H+ + NADH => 10-methyl-undecanoyl-ACP + NAD+  (cytosol)
   Genes: B775_RS0111065

2. 10-methyl-undecanoyl-ACPmalonyl-[acyl-carrier-protein] C-acyltransferase (decarboxylating), EC 2.3.1.41
   10-methyl-undecanoyl-ACP + H+ + Malonyl-[acyl-carrier protein] => 12-methyl-3-oxo-tridecanoyl-ACP + acyl carrier protein + CO2  (cytosol)
   Genes: unknown gene and B775_RS0110785

3. 12-methyl-3-oxo-tridecanoyl-ACPNADP+ oxidoreductase, EC 1.1.1.100
   12-methyl-3-oxo-tridecanoyl-ACP + H+ + NADPH <=> 12-methyl-3-hydroxy-tridecanoyl-ACP + NADP+  (cytosol)
   Genes: B775_RS0107310 or B775_RS0100095 or B775_RS0103325 or B775_RS0115375 or B775_RS0114890 or B775_RS0112560 or B775_RS0115440 or B775_RS0116250

4. Fatty-acyl-ACP synthase (n-C14:0ACP), reversed
   acyl carrier protein + CO2 + H2O + Myristoyl-ACP (n-C14:0ACP) + 2 NADP+ => Dodecanoyl-ACP (n-C12:0ACP) + 3 H+ + Malonyl-[acyl-carrier protein] + 2 NADPH  (cytosol)

5. 3-oxoacyl-[acyl-carrier-protein] synthase (n-C14:0), EC 2.3.1.41
   Dodecanoyl-ACP (n-C12:0ACP) + H+ + Malonyl-[acyl-carrier protein] => 3-Oxotetradecanoyl-[acyl-carrier protein] + acyl carrier protein + CO2  (cytosol)
   Genes: (unknown gene and B775_RS0110785) or B775_RS0105570

6. 3-oxoacyl-[acyl-carrier-protein] reductase (n-C14:0), EC 1.1.1.100
   3-Oxotetradecanoyl-[acyl-carrier protein] + H+ + NADPH <=> (R)-3-Hydroxytetradecanoyl-[acyl-carrier protein] + NADP+  (cytosol)
   Genes: B775_RS0107310 or B775_RS0103325 or B775_RS0100095 or B775_RS0115375 or B775_RS0112560 or B775_RS0115440 or B775_RS0116250 or B775_RS0114890

7. 3-hydroxyacyl-[acyl-carrier-protein] dehydratase (n-C14:0), EC 4.2.1.59
   (R)-3-Hydroxytetradecanoyl-[acyl-carrier protein] => H2O + trans-Tetradec-2-enoyl-[acyl-carrier protein]  (cytosol)

8. enoyl-[acyl-carrier-protein] reductase (NADH) (n-C14:0), EC 1.3.1.9
   H+ + NADH + trans-Tetradec-2-enoyl-[acyl-carrier protein] => Myristoyl-ACP (n-C14:0ACP) + NAD+  (cytosol)
   Genes: B775_RS0111065

9. 3-oxoacyl-[acyl-carrier-protein] synthase (n-C16:0), EC 2.3.1.41
   H+ + Malonyl-[acyl-carrier protein] + Myristoyl-ACP (n-C14:0ACP) => 3-Oxohexadecanoyl-[acyl-carrier protein] + acyl carrier protein + CO2  (cytosol)
   Genes: (B775_RS0110785 and unknown gene) or B775_RS0105570

10. 3-oxoacyl-[acyl-carrier-protein] reductase (n-C16:0), EC 1.1.1.100
   3-Oxohexadecanoyl-[acyl-carrier protein] + H+ + NADPH <=> R-3-hydroxypalmitoyl-[acyl-carrier protein] + NADP+  (cytosol)
   Genes: B775_RS0107310 or B775_RS0100095 or B775_RS0103325 or B775_RS0115375 or B775_RS0114890 or B775_RS0115440 or B775_RS0112560 or B775_RS0116250

11. 3-oxoacyl-[acyl-carrier-protein] synthase (n-C10:0), EC 2.3.1.41
   H+ + Malonyl-[acyl-carrier protein] + Octanoyl-ACP (n-C8:0ACP) => 3-Oxodecanoyl-[acyl-carrier protein] + acyl carrier protein + CO2  (cytosol)
   Genes: (unknown gene and B775_RS0110785) or B775_RS0105570

12. 3-oxoacyl-[acyl-carrier-protein] reductase (n-C10:0), EC 1.1.1.100
   3-Oxodecanoyl-[acyl-carrier protein] + H+ + NADPH <=> (R)-3-Hydroxydecanoyl-[acyl-carrier protein] + NADP+  (cytosol)
   Genes: B775_RS0100095 or B775_RS0103325 or B775_RS0107310 or B775_RS0115375 or B775_RS0114890 or B775_RS0112560 or B775_RS0115440 or B775_RS0116250

13. 3-hydroxyacyl-[acyl-carrier-protein] dehydratase (n-C10:0), EC 4.2.1.59
   (R)-3-Hydroxydecanoyl-[acyl-carrier protein] => H2O + trans-Dec-2-enoyl-[acyl-carrier protein]  (cytosol)

14. enoyl-[acyl-carrier-protein] reductase (NADH) (n-C10:0), EC 1.3.1.9
   H+ + NADH + trans-Dec-2-enoyl-[acyl-carrier protein] => Decanoyl-ACP (n-C10:0ACP) + NAD+  (cytosol)
   Genes: B775_RS0111065

15. 3-oxoacyl-[acyl-carrier-protein] synthase (n-C12:0), EC 2.3.1.41
   Decanoyl-ACP (n-C10:0ACP) + H+ + Malonyl-[acyl-carrier protein] => 3-Oxododecanoyl-[acyl-carrier protein] + acyl carrier protein + CO2  (cytosol)
   Genes: (B775_RS0110785 and unknown gene) or B775_RS0105570

16. 3-oxoacyl-[acyl-carrier-protein] reductase (n-C12:0), EC 1.1.1.100
   3-Oxododecanoyl-[acyl-carrier protein] + H+ + NADPH <=> (R)-3-Hydroxydodecanoyl-[acyl-carrier protein] + NADP+  (cytosol)
   Genes: B775_RS0107310 or B775_RS0100095 or B775_RS0103325 or B775_RS0115375 or B775_RS0115440 or B775_RS0112560 or B775_RS0116250 or B775_RS0114890

17. 3-hydroxyacyl-[acyl-carrier-protein] dehydratase (n-C12:0), EC 4.2.1.59
   (R)-3-Hydroxydodecanoyl-[acyl-carrier protein] => H2O + trans-Dodec-2-enoyl-[acyl-carrier protein]  (cytosol)

18. enoyl-[acyl-carrier-protein] reductase (NADH) (n-C12:0), EC 1.3.1.9
   H+ + NADH + trans-Dodec-2-enoyl-[acyl-carrier protein] => Dodecanoyl-ACP (n-C12:0ACP) + NAD+  (cytosol)
   Genes: B775_RS0111065

19. 10-methyl-dodecanoyl-ACPmalonyl-[acyl-carrier-protein] C-acyltransferase (decarboxylating), EC 2.3.1.41
   10-methyl-dodecanoyl-ACP + H+ + Malonyl-[acyl-carrier protein] => 12-methyl-3-oxo-tetra-decanoyl-ACP + acyl carrier protein + CO2  (cytosol)
   Genes: unknown gene and B775_RS0110785

20. 12-methyl-3-oxo-tetra-decanoyl-ACPNADP+ oxidoreductase, EC 1.1.1.100
   12-methyl-3-oxo-tetra-decanoyl-ACP + H+ + NADPH <=> 12-methyl-3-hydroxy-tetra-decanoyl-ACP + NADP+  (cytosol)
   Genes: B775_RS0114890 or B775_RS0116250 or B775_RS0115440 or B775_RS0112560 or B775_RS0115375 or B775_RS0107310 or B775_RS0100095 or B775_RS0103325

21. 12-methyl-3-hydroxy-tetra-decanoyl-ACP hydro-lyase, EC 4.2.1.59
   12-methyl-3-hydroxy-tetra-decanoyl-ACP => 12-methyl-trans-tetra-dec-2-enoyl-ACP + H2O  (cytosol)

22. 12-methyl-trans-tetra-dec-2-enoyl-ACPNAD+ oxidoreductase (A-specific), EC 1.3.1.9
   12-methyl-trans-tetra-dec-2-enoyl-ACP + H+ + NADH => 12-methyl-tetra-decanoyl-ACP + NAD+  (cytosol)
   Genes: B775_RS0111065

23. 12-methyl-tetra-decanoyl-ACPmalonyl-[acyl-carrier-protein] C-acyltransferase (decarboxylating), EC 2.3.1.41
   12-methyl-tetra-decanoyl-ACP + H+ + Malonyl-[acyl-carrier protein] => 14-methyl-3-oxo-hexa-decanoyl-ACP + acyl carrier protein + CO2  (cytosol)
   Genes: B775_RS0110785 and unknown gene

24. 14-methyl-3-oxo-hexa-decanoyl-ACPNADP+ oxidoreductase, EC 1.1.1.100
   14-methyl-3-oxo-hexa-decanoyl-ACP + H+ + NADPH <=> 14-methyl-3-hydroxy-hexa-decanoyl-ACP + NADP+  (cytosol)
   Genes: B775_RS0114890 or B775_RS0116250 or B775_RS0115440 or B775_RS0112560 or B775_RS0115375 or B775_RS0107310 or B775_RS0103325 or B775_RS0100095

25. 14-methyl-3-hydroxy-hexa-decanoyl-ACP hydro-lyase, EC 4.2.1.59
   14-methyl-3-hydroxy-hexa-decanoyl-ACP => 14-methyl-trans-hexa-dec-2-enoyl-ACP + H2O  (cytosol)

26. 14-methyl-trans-hexa-dec-2-enoyl-ACPNAD+ oxidoreductase (A-specific), EC 1.3.1.9
   14-methyl-trans-hexa-dec-2-enoyl-ACP + H+ + NADH => 14-methyl-hexa-decanoyl-ACP + NAD+  (cytosol)
   Genes: B775_RS0111065

27. 11-methyl-dodecanoyl-ACPmalonyl-[acyl-carrier-protein] C-acyltransferase (decarboxylating), EC 2.3.1.41
   11-methyl-dodecanoyl-ACP + H+ + Malonyl-[acyl-carrier protein] => 13-methyl-3-oxo-tetra-decanoyl-ACP + acyl carrier protein + CO2  (cytosol)
   Genes: unknown gene and B775_RS0110785

28. 13-methyl-3-oxo-tetra-decanoyl-ACPNADP+ oxidoreductase, EC 1.1.1.100
   13-methyl-3-oxo-tetra-decanoyl-ACP + H+ + NADPH <=> 13-methyl-3-hydroxy-tetra-decanoyl-ACP + NADP+  (cytosol)
   Genes: B775_RS0115375 or B775_RS0100095 or B775_RS0103325 or B775_RS0107310 or B775_RS0116250 or B775_RS0115440 or B775_RS0112560 or B775_RS0114890

29. 13-methyl-3-hydroxy-tetra-decanoyl-ACP hydro-lyase, EC 4.2.1.59
   13-methyl-3-hydroxy-tetra-decanoyl-ACP => 13-methyl-trans-tetra-dec-2-enoyl-ACP + H2O  (cytosol)

30. 13-methyl-trans-tetra-dec-2-enoyl-ACPNAD+ oxidoreductase (A-specific), EC 1.3.1.9
   13-methyl-trans-tetra-dec-2-enoyl-ACP + H+ + NADH => 13-methyl-tetra-decanoyl-ACP + NAD+  (cytosol)
   Genes: B775_RS0111065

31. 13-methyl-tetra-decanoyl-ACPmalonyl-[acyl-carrier-protein] C-acyltransferase (decarboxylating), EC 2.3.1.41
   13-methyl-tetra-decanoyl-ACP + H+ + Malonyl-[acyl-carrier protein] => 15-methyl-3-oxo-hexa-decanoyl-ACP + acyl carrier protein + CO2  (cytosol)
   Genes: B775_RS0110785 and unknown gene

32. 15-methyl-3-oxo-hexa-decanoyl-ACPNADP+ oxidoreductase, EC 1.1.1.100
   15-methyl-3-oxo-hexa-decanoyl-ACP + H+ + NADPH <=> 15-methyl-3-hydroxy-hexa-decanoyl-ACP + NADP+  (cytosol)
   Genes: B775_RS0114890 or B775_RS0116250 or B775_RS0115440 or B775_RS0112560 or B775_RS0115375 or B775_RS0100095 or B775_RS0103325 or B775_RS0107310

33. 15-methyl-3-hydroxy-hexa-decanoyl-ACP hydro-lyase, EC 4.2.1.59
   15-methyl-3-hydroxy-hexa-decanoyl-ACP => 15-methyl-trans-hexa-dec-2-enoyl-ACP + H2O  (cytosol)

34. 15-methyl-trans-hexa-dec-2-enoyl-ACPNAD+ oxidoreductase (A-specific), EC 1.3.1.9
   15-methyl-trans-hexa-dec-2-enoyl-ACP + H+ + NADH => 15-methyl-hexa-decanoyl-ACP + NAD+  (cytosol)
   Genes: B775_RS0111065

35. 12-methyl-tridecanoyl-ACPmalonyl-[acyl-carrier-protein] C-acyltransferase (decarboxylating), EC 2.3.1.41
   12-methyl-tridecanoyl-ACP + H+ + Malonyl-[acyl-carrier protein] => 14-methyl-3-oxo-pentadecanoyl-ACP + acyl carrier protein + CO2  (cytosol)
   Genes: B775_RS0110785 and unknown gene

36. 14-methyl-3-oxo-pentadecanoyl-ACPNADP+ oxidoreductase, EC 1.1.1.100
   14-methyl-3-oxo-pentadecanoyl-ACP + H+ + NADPH <=> 14-methyl-3-hydroxy-pentadecanoyl-ACP + NADP+  (cytosol)
   Genes: B775_RS0114890 or B775_RS0112560 or B775_RS0115440 or B775_RS0116250 or B775_RS0103325 or B775_RS0100095 or B775_RS0107310 or B775_RS0115375

37. 3-oxoacyl-[acyl-carrier-protein] synthase (n-C18:0), EC 2.3.1.41
   H+ + Malonyl-[acyl-carrier protein] + Palmitoyl-ACP (n-C16:0ACP) => 3-Oxooctadecanoyl-[acyl-carrier protein] + acyl carrier protein + CO2  (cytosol)
   Genes: unknown gene and B775_RS0110785

38. 3-oxoacyl-[acyl-carrier-protein] reductase (n-C18:0), EC 1.1.1.100
   3-Oxooctadecanoyl-[acyl-carrier protein] + H+ + NADPH <=> (R)-3-Hydroxyoctadecanoyl-[acyl-carrier protein] + NADP+  (cytosol)
   Genes: B775_RS0114890 or B775_RS0112560 or B775_RS0115440 or B775_RS0116250 or B775_RS0107310 or B775_RS0100095 or B775_RS0103325 or B775_RS0115375

39. 3-hydroxyacyl-[acyl-carrier-protein] dehydratase (n-C18:0), EC 4.2.1.59
   (R)-3-Hydroxyoctadecanoyl-[acyl-carrier protein] => H2O + trans-octadec-2-enoyl-[acyl-carrier protein]  (cytosol)

40. enoyl-[acyl-carrier-protein] reductase (NADH) (n-C18:0), EC 1.3.1.9
   H+ + NADH + trans-octadec-2-enoyl-[acyl-carrier protein] => NAD+ + Octadecanoyl-ACP (n-C18:0ACP)  (cytosol)
   Genes: B775_RS0111065

41. 2-methylpropionyl-ACPmalonyl-[acyl-carrier-protein] C-acyltransferase (decarboxylating), EC 2.3.1.41
   2-methylpropionyl-ACP,isobutyryl-ACP + H+ + Malonyl-[acyl-carrier protein] => 4-methyl-3-oxo-pentanoyl-ACP + acyl carrier protein + CO2  (cytosol)
   Genes: unknown gene and B775_RS0110785

42. 4-methyl-3-oxo-pentanoyl-ACPNADP+ oxidoreductase, EC 1.1.1.100
   4-methyl-3-oxo-pentanoyl-ACP + H+ + NADPH <=> 4-methyl-3-hydroxy-pentanoyl-ACP + NADP+  (cytosol)
   Genes: B775_RS0103325 or B775_RS0100095 or B775_RS0107310 or B775_RS0115375 or B775_RS0114890 or B775_RS0115440 or B775_RS0112560 or B775_RS0116250

43. 3-methylbutanoyl-ACPmalonyl-[acyl-carrier-protein] C-acyltransferase (decarboxylating), EC 2.3.1.41
   3-methylbutanoyl-ACP,isovaleryl-ACP + H+ + Malonyl-[acyl-carrier protein] => 5-methyl-3-oxo-hexanoyl-ACP + acyl carrier protein + CO2  (cytosol)
   Genes: B775_RS0110785 and unknown gene

44. 5-methyl-3-oxo-hexanoyl-ACPNADP+ oxidoreductase, EC 1.1.1.100
   5-methyl-3-oxo-hexanoyl-ACP + H+ + NADPH <=> 5-methyl-3-hydroxy-hexanoyl-ACP + NADP+  (cytosol)
   Genes: B775_RS0107310 or B775_RS0100095 or B775_RS0103325 or B775_RS0115375 or B775_RS0115440 or B775_RS0112560 or B775_RS0116250 or B775_RS0114890

45. 5-methyl-3-hydroxy-hexanoyl-ACP hydro-lyase, EC 4.2.1.59
   5-methyl-3-hydroxy-hexanoyl-ACP => 5-methyl-trans-hex-2-enoyl-ACP + H2O  (cytosol)

46. 5-methyl-trans-hex-2-enoyl-ACPNAD+ oxidoreductase (A-specific), EC 1.3.1.9
   5-methyl-trans-hex-2-enoyl-ACP + H+ + NADH => 5-methyl-hexanoyl-ACP + NAD+  (cytosol)
   Genes: B775_RS0111065

47. 5-methyl-hexanoyl-ACPmalonyl-[acyl-carrier-protein] C-acyltransferase (decarboxylating), EC 2.3.1.41
   5-methyl-hexanoyl-ACP + H+ + Malonyl-[acyl-carrier protein] => 7-methyl-3-oxo-octanoyl-ACP + acyl carrier protein + CO2  (cytosol)
   Genes: unknown gene and B775_RS0110785

48. 7-methyl-3-oxo-octanoyl-ACPNADP+ oxidoreductase, EC 1.1.1.100
   7-methyl-3-oxo-octanoyl-ACP + H+ + NADPH <=> 7-methyl-3-hydroxy-octanoyl-ACP + NADP+  (cytosol)
   Genes: B775_RS0115375 or B775_RS0100095 or B775_RS0103325 or B775_RS0107310 or B775_RS0116250 or B775_RS0112560 or B775_RS0115440 or B775_RS0114890

49. 7-methyl-3-hydroxy-octanoyl-ACP hydro-lyase, EC 4.2.1.59
   7-methyl-3-hydroxy-octanoyl-ACP => 7-methyl-trans-oct-2-enoyl-ACP + H2O  (cytosol)

50. 7-methyl-trans-oct-2-enoyl-ACPNAD+ oxidoreductase (A-specific), EC 1.3.1.9
   7-methyl-trans-oct-2-enoyl-ACP + H+ + NADH => 7-methyl-octanoyl-ACP + NAD+  (cytosol)
   Genes: B775_RS0111065

51. 7-methyl-octanoyl-ACPmalonyl-[acyl-carrier-protein] C-acyltransferase (decarboxylating), EC 2.3.1.41
   7-methyl-octanoyl-ACP + H+ + Malonyl-[acyl-carrier protein] => 9-methyl-3-oxo-decanoyl-ACP + acyl carrier protein + CO2  (cytosol)
   Genes: unknown gene and B775_RS0110785

52. 9-methyl-3-oxo-decanoyl-ACPNADP+ oxidoreductase, EC 1.1.1.100
   9-methyl-3-oxo-decanoyl-ACP + H+ + NADPH <=> 9-methyl-3-hydroxy-decanoyl-ACP + NADP+  (cytosol)
   Genes: B775_RS0115375 or B775_RS0100095 or B775_RS0103325 or B775_RS0107310 or B775_RS0116250 or B775_RS0115440 or B775_RS0112560 or B775_RS0114890

53. 9-methyl-3-hydroxy-decanoyl-ACP hydro-lyase, EC 4.2.1.59
   9-methyl-3-hydroxy-decanoyl-ACP => 9-methyl-trans-dec-2-enoyl-ACP + H2O  (cytosol)

54. 9-methyl-trans-dec-2-enoyl-ACPNAD+ oxidoreductase (A-specific), EC 1.3.1.9
   9-methyl-trans-dec-2-enoyl-ACP + H+ + NADH => 9-methyl-decanoyl-ACP + NAD+  (cytosol)
   Genes: B775_RS0111065

55. 9-methyl-decanoyl-ACPmalonyl-[acyl-carrier-protein] C-acyltransferase (decarboxylating), EC 2.3.1.41
   9-methyl-decanoyl-ACP + H+ + Malonyl-[acyl-carrier protein] => 11-methyl-3-oxo-dodecanoyl-ACP + acyl carrier protein + CO2  (cytosol)
   Genes: B775_RS0110785 and unknown gene

56. 11-methyl-3-oxo-dodecanoyl-ACPNADP+ oxidoreductase, EC 1.1.1.100
   11-methyl-3-oxo-dodecanoyl-ACP + H+ + NADPH <=> 11-methyl-3-hydroxy-dodecanoyl-ACP + NADP+  (cytosol)
   Genes: B775_RS0114890 or B775_RS0112560 or B775_RS0115440 or B775_RS0116250 or B775_RS0107310 or B775_RS0100095 or B775_RS0103325 or B775_RS0115375

57. 11-methyl-3-hydroxy-dodecanoyl-ACP hydro-lyase, EC 4.2.1.59
   11-methyl-3-hydroxy-dodecanoyl-ACP => 11-methyl-trans-dodec-2-enoyl-ACP + H2O  (cytosol)

58. 11-methyl-trans-dodec-2-enoyl-ACPNAD+ oxidoreductase (A-specific), EC 1.3.1.9
   11-methyl-trans-dodec-2-enoyl-ACP + H+ + NADH => 11-methyl-dodecanoyl-ACP + NAD+  (cytosol)
   Genes: B775_RS0111065

59. 4-methyl-3-oxo-hexanoyl-ACPmalonyl-[acyl-carrier-protein] C-acyltransferase (decarboxylating), EC 2.3.1.41
   2-methylbutanoyl-ACP,2-methylbutyryl-ACP + H+ + Malonyl-[acyl-carrier protein] => 4-methyl-3-oxo-hexanoyl-ACP + acyl carrier protein + CO2  (cytosol)
   Genes: B775_RS0110785 and unknown gene

60. 4-methyl-3-oxo-hexanoyl-ACPNADP+ oxidoreductase, EC 1.1.1.100
   4-methyl-3-oxo-hexanoyl-ACP + H+ + NADPH <=> 4-methyl-3-hydroxy-hexanoyl-ACP + NADP+  (cytosol)
   Genes: B775_RS0115375 or B775_RS0103325 or B775_RS0100095 or B775_RS0107310 or B775_RS0116250 or B775_RS0115440 or B775_RS0112560 or B775_RS0114890

61. 4-methyl-3-hydroxy-hexanoyl-ACP hydro-lyase, EC 4.2.1.59
   4-methyl-3-hydroxy-hexanoyl-ACP => 4-methyl-trans-hex-2-enoyl-ACP + H2O  (cytosol)

62. 4-methyl-trans-hex-2-enoyl-ACPNAD+ oxidoreductase (A-specific), EC 1.3.1.9
   4-methyl-trans-hex-2-enoyl-ACP + H+ + NADH => 4-methyl-hexanoyl-ACP + NAD+  (cytosol)
   Genes: B775_RS0111065

63. 4-methyl-hexanoyl-ACPmalonyl-[acyl-carrier-protein] C-acyltransferase (decarboxylating), EC 2.3.1.41
   4-methyl-hexanoyl-ACP + H+ + Malonyl-[acyl-carrier protein] => 6-methyl-3-oxo-octanoyl-ACP + acyl carrier protein + CO2  (cytosol)
   Genes: unknown gene and B775_RS0110785

64. 6-methyl-3-oxo-octanoyl-ACPNADP+ oxidoreductase, EC 1.1.1.100
   6-methyl-3-oxo-octanoyl-ACP + H+ + NADPH <=> 6-methyl-3-hydroxy-octanoyl-ACP + NADP+  (cytosol)
   Genes: B775_RS0115375 or B775_RS0107310 or B775_RS0100095 or B775_RS0103325 or B775_RS0116250 or B775_RS0115440 or B775_RS0112560 or B775_RS0114890

65. 6-methyl-3-hydroxy-octanoyl-ACP hydro-lyase, EC 4.2.1.59
   6-methyl-3-hydroxy-octanoyl-ACP => 6-methyl-trans-oct-2-enoyl-ACP + H2O  (cytosol)

66. 6-methyl-trans-oct-2-enoyl-ACPNAD+ oxidoreductase (A-specific), EC 1.3.1.9
   6-methyl-trans-oct-2-enoyl-ACP + H+ + NADH => 6-methyl-octanoyl-ACP + NAD+  (cytosol)
   Genes: B775_RS0111065

67. 6-methyl-octanoyl-ACPmalonyl-[acyl-carrier-protein] C-acyltransferase (decarboxylating), EC 2.3.1.41
   6-methyl-octanoyl-ACP + H+ + Malonyl-[acyl-carrier protein] => 8-methyl-3-oxo-decanoyl-ACP + acyl carrier protein + CO2  (cytosol)
   Genes: unknown gene and B775_RS0110785

68. 8-methyl-3-oxo-decanoyl-ACPNADP+ oxidoreductase, EC 1.1.1.100
   8-methyl-3-oxo-decanoyl-ACP + H+ + NADPH <=> 8-methyl-3-hydroxy-decanoyl-ACP + NADP+  (cytosol)
   Genes: B775_RS0115375 or B775_RS0103325 or B775_RS0100095 or B775_RS0107310 or B775_RS0114890 or B775_RS0116250 or B775_RS0112560 or B775_RS0115440

69. 8-methyl-3-hydroxy-decanoyl-ACP hydro-lyase, EC 4.2.1.59
   8-methyl-3-hydroxy-decanoyl-ACP => 8-methyl-trans-dec-2-enoyl-ACP + H2O  (cytosol)

70. 8-methyl-trans-dec-2-enoyl-ACPNAD+ oxidoreductase (A-specific), EC 1.3.1.9
   8-methyl-trans-dec-2-enoyl-ACP + H+ + NADH => 8-methyl-decanoyl-ACP + NAD+  (cytosol)
   Genes: B775_RS0111065

71. 8-methyl-decanoyl-ACPmalonyl-[acyl-carrier-protein] C-acyltransferase (decarboxylating), EC 2.3.1.41
   8-methyl-decanoyl-ACP + H+ + Malonyl-[acyl-carrier protein] => 10-methyl-3-oxo-dodecanoyl-ACP + acyl carrier protein + CO2  (cytosol)
   Genes: unknown gene and B775_RS0110785

72. 10-methyl-3-oxo-dodecanoyl-ACPNADP+ oxidoreductase, EC 1.1.1.100
   10-methyl-3-oxo-dodecanoyl-ACP + H+ + NADPH <=> 10-methyl-3-hydroxy-dodecanoyl-ACP + NADP+  (cytosol)
   Genes: B775_RS0115375 or B775_RS0103325 or B775_RS0100095 or B775_RS0107310 or B775_RS0116250 or B775_RS0115440 or B775_RS0112560 or B775_RS0114890

73. 10-methyl-3-hydroxy-dodecanoyl-ACP hydro-lyase, EC 4.2.1.59
   10-methyl-3-hydroxy-dodecanoyl-ACP => 10-methyl-trans-dodec-2-enoyl-ACP + H2O  (cytosol)

74. 10-methyl-trans-dodec-2-enoyl-ACPNAD+ oxidoreductase (A-specific), EC 1.3.1.9
   10-methyl-trans-dodec-2-enoyl-ACP + H+ + NADH => 10-methyl-dodecanoyl-ACP + NAD+  (cytosol)
   Genes: B775_RS0111065

75. 4-methyl-pentanoyl-ACPmalonyl-[acyl-carrier-protein] C-acyltransferase (decarboxylating), EC 2.3.1.41
   4-methyl-pentanoyl-ACP + H+ + Malonyl-[acyl-carrier protein] => 6-methyl-3-oxo-heptanoyl-ACP + acyl carrier protein + CO2  (cytosol)
   Genes: unknown gene and B775_RS0110785

76. 6-methyl-3-oxo-heptanoyl-ACPNADP+ oxidoreductase, EC 1.1.1.100
   6-methyl-3-oxo-heptanoyl-ACP + H+ + NADPH <=> 6-methyl-3-hydroxy-heptanoyl-ACP + NADP+  (cytosol)
   Genes: B775_RS0100095 or B775_RS0103325 or B775_RS0107310 or B775_RS0115375 or B775_RS0112560 or B775_RS0115440 or B775_RS0116250 or B775_RS0114890

77. 3-oxoacyl-[acyl-carrier-protein] synthase (n-C6:0), EC 2.3.1.41
   Butyryl-ACP (n-C4:0ACP) + H+ + Malonyl-[acyl-carrier protein] => 3-Oxohexanoyl-[acyl-carrier protein] + acyl carrier protein + CO2  (cytosol)
   Genes: (B775_RS0110785 and unknown gene) or B775_RS0105570

78. 3-oxoacyl-[acyl-carrier-protein] reductase (n-C6:0), EC 1.1.1.100
   3-Oxohexanoyl-[acyl-carrier protein] + H+ + NADPH <=> (R)-3-Hydroxyhexanoyl-[acyl-carrier protein] + NADP+  (cytosol)
   Genes: B775_RS0115440 or B775_RS0112560 or B775_RS0116250 or B775_RS0114890 or B775_RS0100095 or B775_RS0103325 or B775_RS0107310 or B775_RS0115375

79. 3-hydroxyacyl-[acyl-carrier-protein] dehydratase (n-C6:0), EC 4.2.1.59
   (R)-3-Hydroxyhexanoyl-[acyl-carrier protein] => H2O + trans-Hex-2-enoyl-[acyl-carrier protein]  (cytosol)

80. enoyl-[acyl-carrier-protein] reductase (NADH) (n-C6:0), EC 1.3.1.9
   H+ + NADH + trans-Hex-2-enoyl-[acyl-carrier protein] => Hexanoyl-ACP (n-C6:0ACP) + NAD+  (cytosol)
   Genes: B775_RS0111065

81. 3-oxoacyl-[acyl-carrier-protein] synthase (n-C8:0), EC 2.3.1.41
   H+ + Hexanoyl-ACP (n-C6:0ACP) + Malonyl-[acyl-carrier protein] => 3-Oxooctanoyl-[acyl-carrier protein] + acyl carrier protein + CO2  (cytosol)
   Genes: (unknown gene and B775_RS0110785) or B775_RS0105570

82. 3-oxoacyl-[acyl-carrier-protein] reductase (n-C8:0), EC 1.1.1.100
   3-Oxooctanoyl-[acyl-carrier protein] + H+ + NADPH <=> (R)-3-Hydroxyoctanoyl-[acyl-carrier protein] + NADP+  (cytosol)
   Genes: B775_RS0115375 or B775_RS0100095 or B775_RS0103325 or B775_RS0107310 or B775_RS0114890 or B775_RS0116250 or B775_RS0115440 or B775_RS0112560

83. 3-hydroxyacyl-[acyl-carrier-protein] dehydratase (n-C8:0), EC 4.2.1.59
   (R)-3-Hydroxyoctanoyl-[acyl-carrier protein] => H2O + trans-Oct-2-enoyl-[acyl-carrier protein]  (cytosol)

84. enoyl-[acyl-carrier-protein] reductase (NADH) (n-C8:0), EC 1.3.1.9
   H+ + NADH + trans-Oct-2-enoyl-[acyl-carrier protein] => NAD+ + Octanoyl-ACP (n-C8:0ACP)  (cytosol)
   Genes: B775_RS0111065

85. 6-methyl-heptanoyl-ACPmalonyl-[acyl-carrier-protein] C-acyltransferase (decarboxylating), EC 2.3.1.41
   6-methyl-heptanoyl-ACP + H+ + Malonyl-[acyl-carrier protein] => 8-methyl-3-oxo-nonanoyl-ACP + acyl carrier protein + CO2  (cytosol)
   Genes: unknown gene and B775_RS0110785

86. 8-methyl-3-oxo-nonanoyl-ACPNADP+ oxidoreductase, EC 1.1.1.100
   8-methyl-3-oxo-nonanoyl-ACP + H+ + NADPH <=> 8-methyl-3-hydroxy-nonanoyl-ACP + NADP+  (cytosol)
   Genes: B775_RS0107310 or B775_RS0103325 or B775_RS0100095 or B775_RS0115375 or B775_RS0115440 or B775_RS0112560 or B775_RS0116250 or B775_RS0114890

87. 8-methyl-nonanoyl-ACPmalonyl-[acyl-carrier-protein] C-acyltransferase (decarboxylating), EC 2.3.1.41
   8-methyl-nonanoyl-ACP + H+ + Malonyl-[acyl-carrier protein] => 10-methyl-3-oxo-undecanoyl-ACP + acyl carrier protein + CO2  (cytosol)
   Genes: B775_RS0110785 and unknown gene

88. 10-methyl-3-oxo-undecanoyl-ACPNADP+ oxidoreductase, EC 1.1.1.100
   10-methyl-3-oxo-undecanoyl-ACP + H+ + NADPH <=> 10-methyl-3-hydroxy-undecanoyl-ACP + NADP+  (cytosol)
   Genes: B775_RS0116250 or B775_RS0115440 or B775_RS0112560 or B775_RS0114890 or B775_RS0115375 or B775_RS0100095 or B775_RS0103325 or B775_RS0107310

89. beta-ketoacyl-ACP synthase, EC 2.3.1.41
   Acetyl-ACP + H+ + Malonyl-[acyl-carrier protein] => acyl carrier protein + Acetoacetyl-ACP + CO2  (cytosol)
   Genes: (unknown gene and B775_RS0110785) or B775_RS0105570

90. 3-oxoacyl-[acyl-carrier-protein] reductase (n-C4:0), EC 1.1.1.100
   Acetoacetyl-ACP + H+ + NADPH <=> (3R)-3-Hydroxyacyl-[acyl-carrier protein] + NADP+  (cytosol)
   Genes: B775_RS0114890 or B775_RS0115440 or B775_RS0112560 or B775_RS0116250 or B775_RS0107310 or B775_RS0100095 or B775_RS0103325 or B775_RS0115375

91. 3-hydroxyacyl-[acyl-carrier-protein] dehydratase (n-C4:0), EC 4.2.1.59
   (3R)-3-Hydroxyacyl-[acyl-carrier protein] => But-2-enoyl-[acyl-carrier protein] + H2O  (cytosol)

92. enoyl-[acyl-carrier-protein] reductase (NADH) (n-C4:0), EC 1.3.1.9
   But-2-enoyl-[acyl-carrier protein] + H+ + NADH => Butyryl-ACP (n-C4:0ACP) + NAD+  (cytosol)
   Genes: B775_RS0111065

93. 12-methyl-trans-tridec-2-enoyl-ACPNAD+ oxidoreductase (A-specific), EC 1.3.1.9
   12-methyl-trans-tridec-2-enoyl-ACP + H+ + NADH => 12-methyl-tridecanoyl-ACP + NAD+  (cytosol)
   Genes: B775_RS0111065

94. 14-methyl-trans-pentadec-2-enoyl-ACPNAD+ oxidoreductase (A-specific), EC 1.3.1.9
   14-methyl-trans-pentadec-2-enoyl-ACP + H+ + NADH => 14-methyl-pentadecanoyl-ACP + NAD+  (cytosol)
   Genes: B775_RS0111065

95. enoyl-[acyl-carrier-protein] reductase (NADH) (n-C16:0), EC 1.3.1.9
   H+ + NADH + trans-Hexadec-2-enoyl-[acyl-carrier protein] => NAD+ + Palmitoyl-ACP (n-C16:0ACP)  (cytosol)
   Genes: B775_RS0111065

96. 4-methyl-trans-pent-2-enoyl-ACPNAD+ oxidoreductase (A-specific), EC 1.3.1.9
   4-methyl-trans-pent-2-enoyl-ACP + H+ + NADH => 4-methyl-pentanoyl-ACP + NAD+  (cytosol)
   Genes: B775_RS0111065

97. 6-methyl-trans-hept-2-enoyl-ACPNAD+ oxidoreductase (A-specific), EC 1.3.1.9
   6-methyl-trans-hept-2-enoyl-ACP + H+ + NADH => 6-methyl-heptanoyl-ACP + NAD+  (cytosol)
   Genes: B775_RS0111065

98. 8-methyl-trans-non-2-enoyl-ACPNAD+ oxidoreductase (A-specific), EC 1.3.1.9
   8-methyl-trans-non-2-enoyl-ACP + H+ + NADH => 8-methyl-nonanoyl-ACP + NAD+  (cytosol)
   Genes: B775_RS0111065

99. 3-hydroxyacyl-CoA dehydratase (3-hydroxyisobutyryl-CoA), EC 4.2.1.17
   2-Methylprop-2-enoyl-CoA + H2O => (S)-3-Hydroxyisobutyryl-CoA  (cytosol)
   Genes: B775_RS0101895 or B775_RS0104650 or B775_RS0115510 or B775_RS0100385 or B775_RS0109655

100. 2-Methylprop-2-enoyl-CoA (2-Methylbut-2-enoyl-CoA), EC 4.2.1.17
   2-methylcrotonoyl-CoA(4-) + H2O <=> (2S,3S)-3-hydroxy-2-methylbutanoyl-CoA(4-)  (cytosol)
   Genes: (B775_RS0115510 or B775_RS0101895 or B775_RS0104650 or B775_RS0109655 or B775_RS0100385) or B775_RS0102720

101. 3-hydroxyacyl-CoA dehydrogenase (2-Methylacetoacetyl-CoA), EC 1.1.1.35
   (2S,3S)-3-hydroxy-2-methylbutanoyl-CoA(4-) + NAD+ <=> 2-methylacetoacetyl-CoA(4-) + H+ + NADH  (cytosol)
   Genes: (B775_RS0103055 or B775_RS0102720 or B775_RS0104650 or B775_RS0106470) and B775_RS0102720

102. Fatty-Acid- Coenzyme A Ligase (Tetradecanoate), EC 6.2.1.3
   ATP + CoA + tetradecanoate (n-C14:0) => AMP + Diphosphate + Tetradecanoyl-CoA (n-C14:0CoA)  (cytosol)
   Genes: B775_RS0110020 or B775_RS0109000

103. C160 Fatty Acid Activation, EC 6.2.1.3
   ATP + CoA + Hexadecanoate (n-C16:0) => AMP + Palmitoyl-CoA (n-C16:0CoA) + Diphosphate  (cytosol)
   Genes: B775_RS0109000 or B775_RS0110020

104. Fatty-Acid- Coenzyme A Ligase (Hexadecenoate)
   ATP + CoA + Hexadecenoate (n-C16:1) <=> AMP + Hexadecenoyl-CoA (n-C16:1CoA) + Diphosphate  (cytosol)
   Genes: B775_RS0110020 or B775_RS0109000

105. C180 Fatty Acid Activation, EC 6.2.1.3
   ATP + CoA + octadecanoate (n-C18:0) => AMP + Diphosphate + Stearoyl-CoA (n-C18:0CoA)  (cytosol)
   Genes: B775_RS0109000 or B775_RS0110020

106. C181 Fatty Acid Activation, EC 6.2.1.3
   ATP + CoA + octadecenoate (n-C18:1) => AMP + Octadecenoyl-CoA (n-C18:1CoA) + Diphosphate  (cytosol)
   Genes: B775_RS0110020 or B775_RS0109000

107. fatty-acid--CoA ligase (ANTEISO15), EC 6.2.1.3
   ATP + CoA + Fatty acid (Anteiso-C15:0) <=> fa4coa,Anteiso-C15:0 CoA Anteisopentadecanoyl-CoA + AMP + Diphosphate  (cytosol)
   Genes: B775_RS0110020 or B775_RS0109000

108. fatty-acid--CoA ligase (ANTEISO17), EC 6.2.1.3
   ATP + CoA + Fatty acid (Anteiso-C17:0) <=> fa12coa,Anteiso-C17:0 CoA Anteisoheptadecanoyl-CoA + AMP + Diphosphate  (cytosol)
   Genes: B775_RS0109000 or B775_RS0110020

109. fatty-acid--CoA ligase (ISO14), EC 6.2.1.3
   ATP + CoA + Fatty acid (Iso-C14:0) <=> AMP + fa1coa,Iso-C14:0 CoA Isotetradecanoyl-CoA + Diphosphate  (cytosol)
   Genes: B775_RS0109000 or B775_RS0110020

110. fatty-acid--CoA ligase (ISO15), EC 6.2.1.3
   ATP + CoA + Fatty acid (Iso-C15:0) <=> AMP + fa3coa,Iso-C15:0 CoA Isopentadecanoyl-CoA + Diphosphate  (cytosol)
   Genes: B775_RS0109000 or B775_RS0110020

111. fatty-acid--CoA ligase (ISO16), EC 6.2.1.3
   ATP + CoA + Fatty acid (iso-C16:0) <=> AMP + fa6coa,Iso-C16:0 CoA Isohexadecanoyl-CoA + Diphosphate  (cytosol)
   Genes: B775_RS0110020 or B775_RS0109000

112. fatty-acid--CoA ligase (ISO17), EC 6.2.1.3
   ATP + CoA + Fatty acid (Iso-C17:0) <=> AMP + fa11coa, Iso-C17:0 CoA Isoheptadecanoyl-CoA + Diphosphate  (cytosol)
   Genes: B775_RS0109000 or B775_RS0110020

113. 3-hydroxyacyl-CoA dehydrogenase (acetoacetyl-CoA), EC 1.1.1.35
   Acetoacetyl-CoA + H+ + NADH <=> (S)-3-hydroxybutanoyl-CoA(4-) + NAD+  (cytosol)
   Genes: B775_RS0102720 and (B775_RS0104650 or B775_RS0102720 or B775_RS0103055 or B775_RS0106470)

114. 3-hydroxyacyl-CoA dehydratase (3-hydroxybutanoyl-CoA), EC 4.2.1.17
   (S)-3-hydroxybutanoyl-CoA(4-) <=> crotonoyl-CoA(4-) + H2O  (cytosol)
   Genes: B775_RS0109655 or B775_RS0100385 or B775_RS0115510 or B775_RS0104650 or B775_RS0101895

115. 3-hydroxyacyl-CoA dehydrogenase (3-oxohexanoyl-CoA), EC 1.1.1.35
   3-Oxohexanoyl-CoA + H+ + NADH <=> (S)-3-Hydroxyhexanoyl-CoA + NAD+  (cytosol)
   Genes: B775_RS0102720 and (B775_RS0104650 or B775_RS0102720 or B775_RS0103055 or B775_RS0106470)

116. 3-hydroxyacyl-CoA dehydrogenase (3-oxooctanoyl-CoA), EC 1.1.1.35
   3-Oxooctanoyl-CoA + H+ + NADH <=> (S)-3-Hydroxyoctanoyl-CoA + NAD+  (cytosol)
   Genes: (B775_RS0106470 or B775_RS0103055 or B775_RS0102720 or B775_RS0104650) and B775_RS0102720

117. 3-hydroxyacyl-CoA dehydratase (3-hydroxyoctanoyl-CoA), EC 4.2.1.17
   (S)-3-Hydroxyoctanoyl-CoA <=> H2O + trans-Oct-2-enoyl-CoA  (cytosol)
   Genes: B775_RS0100385 or B775_RS0109655 or B775_RS0101895 or B775_RS0104650 or B775_RS0115510

118. acyl-CoA dehydrogenase (octanoyl-CoA), reversed, EC 1.3.8.7, 1.3.8.8
   H+ + NADH + trans-Oct-2-enoyl-CoA => NAD+ + Octanoyl-CoA (n-C8:0CoA)  (cytosol)
   Genes: B775_RS0107755 or B775_RS0111520 or B775_RS0116465 or B775_RS0116750 or B775_RS0114820 or B775_RS0101250

119. 3-hydroxyacyl-CoA dehydrogenase (3-oxodecanoyl-CoA), EC 1.1.1.35
   3-Oxodecanoyl-CoA + H+ + NADH <=> (S)-3-Hydroxydecanoyl-CoA + NAD+  (cytosol)
   Genes: B775_RS0102720 and (B775_RS0106470 or B775_RS0102720 or B775_RS0104650 or B775_RS0103055)

120. 3-hydroxyacyl-CoA dehydratase (3-hydroxydecanoyl-CoA), EC 4.2.1.17
   (S)-3-Hydroxydecanoyl-CoA <=> trans-Dec-2-enoyl-CoA + H2O  (cytosol)
   Genes: B775_RS0104650 or B775_RS0101895 or B775_RS0115510 or B775_RS0100385 or B775_RS0109655

121. acyl-CoA dehydrogenase (decanoyl-CoA), reversed, EC 1.3.8.7, 1.3.8.8
   trans-Dec-2-enoyl-CoA + H+ + NADH => Decanoyl-CoA (n-C10:0CoA) + NAD+  (cytosol)
   Genes: B775_RS0107755 or B775_RS0101250 or B775_RS0116750 or B775_RS0114820 or B775_RS0116465 or B775_RS0111520

122. 3-hydroxyacyl-CoA dehydrogenase (3-oxododecanoyl-CoA), EC 1.1.1.35
   3-Oxododecanoyl-CoA + H+ + NADH <=> (S)-3-Hydroxydodecanoyl-CoA + NAD+  (cytosol)
   Genes: (B775_RS0104650 or B775_RS0102720 or B775_RS0103055 or B775_RS0106470) and B775_RS0102720

123. 3-hydroxyacyl-CoA dehydratase (3-hydroxydodecanoyl-CoA), EC 4.2.1.17
   (S)-3-Hydroxydodecanoyl-CoA <=> trans-Dodec-2-enoyl-CoA + H2O  (cytosol)
   Genes: B775_RS0115510 or B775_RS0101895 or B775_RS0104650 or B775_RS0109655 or B775_RS0100385

124. acyl-CoA dehydrogenase (dodecanoyl-CoA), reversed, EC 1.3.8.7, 1.3.8.8
   trans-Dodec-2-enoyl-CoA + H+ + NADH => Dodecanoyl-CoA (n-C12:0CoA) + NAD+  (cytosol)
   Genes: B775_RS0101250 or B775_RS0116750 or B775_RS0114820 or B775_RS0116465 or B775_RS0111520 or B775_RS0107755

125. 3-hydroxyacyl-CoA dehydrogenase (3-oxotetradecanoyl-CoA), EC 1.1.1.35
   3-Oxotetradecanoyl-CoA + H+ + NADH <=> (S)-3-Hydroxytetradecanoyl-CoA + NAD+  (cytosol)
   Genes: B775_RS0102720 and (B775_RS0106470 or B775_RS0103055 or B775_RS0104650 or B775_RS0102720)

126. 3-hydroxyacyl-CoA dehydratase (3-hydroxytetradecanoyl-CoA), EC 4.2.1.17
   (S)-3-Hydroxytetradecanoyl-CoA <=> H2O + trans-Tetradec-2-enoyl-CoA  (cytosol)
   Genes: B775_RS0104650 or B775_RS0101895 or B775_RS0115510 or B775_RS0100385 or B775_RS0109655

127. acyl-CoA dehydrogenase (tetradecanoyl-CoA), reversed, EC 1.3.8.7, 1.3.8.8
   H+ + NADH + trans-Tetradec-2-enoyl-CoA => NAD+ + Tetradecanoyl-CoA (n-C14:0CoA)  (cytosol)
   Genes: B775_RS0107755 or B775_RS0101250 or B775_RS0111520 or B775_RS0114820 or B775_RS0116750 or B775_RS0116465

128. 3-hydroxyacyl-CoA dehydrogenase (3-oxohexadecanoyl-CoA), EC 1.1.1.35
   3-oxopalmitoyl-CoA(4-) + H+ + NADH <=> (S)-3-Hydroxyhexadecanoyl-CoA + NAD+  (cytosol)
   Genes: (B775_RS0103055 or B775_RS0104650 or B775_RS0102720 or B775_RS0106470) and B775_RS0102720

129. 3-hydroxyacyl-CoA dehydratase (3-hydroxyhexadecanoyl-CoA), EC 4.2.1.17
   (S)-3-Hydroxyhexadecanoyl-CoA <=> H2O + trans-Hexadec-2-enoyl-CoA  (cytosol)
   Genes: B775_RS0109655 or B775_RS0100385 or B775_RS0115510 or B775_RS0101895 or B775_RS0104650

130. acyl-CoA dehydrogenase (hexadecanoyl-CoA), irreversible, EC 1.3.8.7, 1.3.8.8
   H+ + trans-Hexadec-2-enoyl-CoA + NADH => NAD+ + Palmitoyl-CoA (n-C16:0CoA)  (cytosol)
   Genes: B775_RS0107755 or B775_RS0116750 or B775_RS0114820 or B775_RS0116465 or B775_RS0111520 or B775_RS0101250

131. 3-hydroxyadipyl-CoA dehydrogenase (NADH), EC 1.1.1.35
   (3S)-3-Hydroxyadipyl-CoA + NAD+ => H+ + NADH + 3-Oxoadipyl-CoA  (cytosol)
   Genes: (B775_RS0106470 or B775_RS0102720 or B775_RS0104650 or B775_RS0103055) and B775_RS0102720

Genes: B775_RS0100095, B775_RS0103325, B775_RS0107310, B775_RS0115375, B775_RS0114890, B775_RS0112560, B775_RS0115440, B775_RS0116250, B775_RS0110785, B775_RS0105570, B775_RS0107755, B775_RS0111520, B775_RS0116465, B775_RS0116750, B775_RS0114820, B775_RS0101250, B775_RS0111065, B775_RS0109655, B775_RS0100385, B775_RS0115510, B775_RS0104650, B775_RS0101895, B775_RS0102720, B775_RS0110020, B775_RS0109000, B775_RS0103055, B775_RS0106470